One subsystem of AGORA2 Erysipelatoclostridium nov ERR2221240, a genome-scale metabolic model of Erysipelatoclostridium nov ERR2221240, version 2.01: 9 reactions and 7 genes.

1. aconitase (half-reaction A, Citrate hydro-lyase), EC 4.2.1.3
   Citrate <=> cis-Aconitate + Water  (cytosol)
   Genes: ERR2221240.contigs.RAST.CDS.794 and unknown gene

2. aconitase (half-reaction B, Isocitrate hydro-lyase), EC 4.2.1.3
   cis-Aconitate + Water <=> Isocitrate  (cytosol)
   Genes: ERR2221240.contigs.RAST.CDS.794 and unknown gene

3. isocitrate dehydrogenase NAD, EC 1.1.1.41
   Isocitrate + Nicotinamide adenine dinucleotide <=> 2-Oxoglutarate + Carbon dioxide + Nicotinamide adenine dinucleotide - reduced  (cytosol)
   Genes: ERR2221240.contigs.RAST.CDS.795

4. fumarate reductase, EC 1.3.99.1
   2-Demethylmenaquinol 8 + Fumarate => 2-Demethylmenaquinone 8 + Succinate  (cytosol)

5. fumarate reductase, EC 1.3.99.1
   Fumarate + Ubiquinol-8 => Ubiquinone-8 + Succinate  (cytosol)

6. Fumarase, EC 4.2.1.2
   Fumarate + Water <=> L-malate  (cytosol)
   Genes: ERR2221240.contigs.RAST.CDS.1456 or ERR2221240.contigs.RAST.CDS.1457

7. Malate Dehydrogenase, EC 1.1.1.299, 1.1.1.37
   L-malate + Nicotinamide adenine dinucleotide <=> proton + Nicotinamide adenine dinucleotide - reduced + Oxaloacetate  (cytosol)
   Genes: ERR2221240.contigs.RAST.CDS.85

8. Oxaloacetate synthase, reversible, EC 2.3.3.1, 2.3.3.3, 4.1.3.7
   Citrate + Coenzyme A + proton <=> Acetyl-CoA + Water + Oxaloacetate  (cytosol)
   Genes: ERR2221240.contigs.RAST.CDS.2185

9. phosphoenolpyruvate carboxykinase, EC 4.1.1.49
   ATP + Oxaloacetate <=> ADP + Carbon dioxide + Phosphoenolpyruvate  (cytosol)
   Genes: ERR2221240.contigs.RAST.CDS.158

Genes: ERR2221240.contigs.RAST.CDS.794, ERR2221240.contigs.RAST.CDS.1456, ERR2221240.contigs.RAST.CDS.1457, ERR2221240.contigs.RAST.CDS.795, ERR2221240.contigs.RAST.CDS.85, ERR2221240.contigs.RAST.CDS.2185, ERR2221240.contigs.RAST.CDS.158

Subsystem: Citric acid cycle